Biosynthesis of type II polyketide products in Neisseria elongata
Subsystem of 495.31 (emmamglass/Bacterial_Pathogens_GENRE_Database), a genome-scale metabolic model of Neisseria elongata. It holds 3 reactions and 2 genes.
The model file names no subsystems; reactions are grouped by the subsystem or pathway that their identifiers have in BiGG, VMH, KEGG or MetaCyc, so a group may be only a fragment of its pathway.

1. rxn04545
   Tetracenomycin B2 => Tetracenomycin B3  (cytosol)
   Genes: ag:CAP12605

2. S-Adenosyl-L-Methionine:Tetracenomycin-E O-Methyltransferase, EC 2.1.1.-
   Tetracenomycin A2 => Tetracenomycin E  (cytosol)
   Genes: ag:CAP12605

3. R09330
   Nogalamycinone => 1-OH-Nogalamycinone  (cytosol)
   Genes: ag:AAF01808

Genes: ag:CAP12605, ag:AAF01808